One subsystem of 761_or_mb1_mdr_rdr_dp_mb2_lib_bz_fix (JorgeAEP/JorgeEspejel_MasterThesis), a genome-scale metabolic model of an organism or community that the file does not name: 11 reactions and 10 genes.
The model file names no subsystems; reactions are grouped by the subsystem or pathway that their identifiers have in BiGG, VMH, KEGG or MetaCyc, so a group may be only a fragment of its pathway.

1. Acetyl CoA C acyltransferase  decanoyl CoA, EC 2.3.1.16
   Acetyl-CoA + Decanoyl CoA <-> 3-Oxododecanoyl-CoA + CoA  (cytosol)
   Genes: CMKDEE_04435
   Rhea 31183, 31184; KEGG R04742; MetaNetX MNXR95200

2. Acetyl CoA C acyltransferase  dodecanoyl CoA
   Acetyl-CoA + Dodecanoyl CoA n C120CoA <-> 3-Oxotetradecanoyl-CoA + CoA  (cytosol)
   Genes: CMKDEE_04435
   MetaNetX MNXR95202

3. Acyl CoA dehydrogenase  2 methylbutnoyl CoA, EC 1.3.99.2
   2 2-Methylbutanoyl-CoA + O2 -> 2 Trans-2-Methylbut-2-enoyl-CoA + 2 H2O  (cytosol)
   Genes: CMKDEE_04251 or CMKDEE_04252
   MetaNetX MNXR95309

4. Acyl CoA dehydrogenase  decanoyl CoA, EC 1.3.99.3
   Decanoyl CoA + NAD+ <-> Trans-Dec-2-enoyl-CoA + H+ + NADH  (cytosol)
   Genes: CMKDEE_03432
   MetaNetX MNXR95312

5. Acyl CoA dehydrogenase  dodecanoyl CoA
   Dodecanoyl CoA n C120CoA + NAD+ <-> H+ + NADH + Trans Dodec 2 enoyl CoA  (cytosol)
   Genes: CMKDEE_03432
   MetaNetX MNXR95314

6. 3 hydroxyacyl CoA dehydratase  3 hydroxydodecanoyl CoA, EC 4.2.1.17, 4.2.1.74
   (S)-3-Hydroxydodecanoyl-CoA <-> H2O + Trans Dodec 2 enoyl CoA  (cytosol)
   Genes: CMKDEE_01984
   Rhea 31075, 31076; KEGG R04170; MetaNetX MNXR97890

7. Acyl-CoA dehydrogenase (hexadecanoyl-CoA)
   NAD+ + Palmitoyl-CoA (n-C16:0CoA) <-> H+ + Trans-Hexadec-2-enoyl-CoA + NADH  (cytosol)
   Genes: CMKDEE_03182 or CMKDEE_03432
   Rhea 46072, 46073; MetaNetX MNXR95316

8. 3 hydroxyacyl CoA dehydrogenase  acetoacetyl CoA, EC 1.1.1.35
   Acetoacetyl-CoA + H+ + NADH <-> S 3 Hydroxybutyryl CoA + NAD+  (cytosol)
   Genes: CMKDEE_04434
   Rhea 30799, 30800; KEGG R01975; MetaNetX MNXR100541

9. 3 hydroxyacyl CoA dehydratase  3 hydroxybutanoyl CoA, EC 4.2.1.150, 4.2.1.17, 4.2.1.55
   S 3 Hydroxybutyryl CoA <-> Crotonoyl-CoA + H2O  (cytosol)
   Genes: CMKDEE_01984
   Rhea 26558, 26559; KEGG R03026; MetaNetX MNXR97883

10. 3 hydroxyacyl CoA dehydrogenase
   3-Hydroxy-2-methylpropanoate + NAD+ -> H+ + S Methylmalonate semialdehyde + NADH  (cytosol)
   Genes: CMKDEE_04434
   MetaNetX MNXR100553

11. B-ketoacyl synthetase (n-C14:0), EC 2.3.1.41
   Acetyl-CoA + 17 H+ + 6 Malonyl CoA + 12 NADPH -> 6 CO2 + 7 CoA + 5 H2O + 12 NADP+ + Tetradecanoate (n-C14:0)  (cytosol)
   Genes: (CMKDEE_02660 and CMKDEE_02661) or (CMKDEE_02146 and CMKDEE_02660 and CMKDEE_02661)
   MetaNetX MNXR100917

Subsystem: Lipids